Reactions with no subsystem in Bordetella pertussis Tohama I (part 3 of 3)
Subsystem of Bordetella pertussis Tohama I (ModelSEED/ProjectNotebooks), a genome-scale metabolic model of Bordetella pertussis Tohama I. It holds 434 reactions and 245 genes.

- 1-octadecanoyl-sn-glycerol 3-phosphate + Octadecanoyl-ACP -> ACP + 1,2-dioctadecanoyl-sn-glycerol 3-phosphate in the cytosol. 1-octadecanoyl-sn-glycerol 3-phosphate O-acyltransferase (n-C18:0) (EC 2.3.1.51), encoded by peg_277.
- 1-octadecanoyl-sn-glycerol 3-phosphate + H2O <-> Glycerol-3-phosphate + ocdca + H+ in the cytosol. Lysophospholipase L1 (2-acylglycerophosphotidate, n-C18:0) (periplasm) (EC 3.1.1.5), encoded by peg_3442.
- Hexadecenoyl-ACP + Glycerol-3-phosphate -> ACP + 1-hexadec-9-enoyl-sn-glycerol 3-phosphate in the cytosol. glycerol-3-phosphate acyltransferase (C16:1) (EC 2.3.1.15), encoded by peg_1510 and peg_2146.
- Hexadecenoyl-ACP + 1-hexadec-9-enoyl-sn-glycerol 3-phosphate -> 1,2-dihexadec-9-enoyl-sn-glycerol 3-phosphate + ACP in the cytosol. 1-hexadec-7-enoyl-sn-glycerol 3-phosphate O-acyltransferase (n-C16:1) (EC 2.3.1.51), encoded by peg_277.
- 1,2-Diacyl-sn-glycerol dihexadec-9-enoyl + ATP <-> 1,2-dihexadec-9-enoyl-sn-glycerol 3-phosphate + ADP in the cytosol. diacylglycerol kinase (n-C16:1) (EC 2.7.1.107), encoded by peg_3081.
- 1,2-dihexadec-9-enoyl-sn-glycerol 3-phosphate + CTP <-> PPi + CDP-1,2-dihexadec-9-enoylglycerol in the cytosol. CDP-diacylglycerol synthetase (n-C16:1) (EC 2.7.7.41), encoded by peg_1244.
- CDP-1,2-dihexadec-9-enoylglycerol + L-Serine -> CMP + H+ + phosphatidylserine dihexadec-9-enoyl in the cytosol. Phosphatidylserine syntase (n-C16:1) (EC 2.7.8.8), encoded by peg_686.
- 1-hexadec-9-enoyl-sn-glycerol 3-phosphate + H2O <-> Glycerol-3-phosphate + H+ + hexadecenoate in the cytosol. Lysophospholipase L1 (2-acylglycerophosphotidate, n-C16:1) (periplasm) (EC 3.1.1.5), encoded by peg_3442.
- Octadecenoyl-ACP + Glycerol-3-phosphate -> 1-octadec-11-enoyl-sn-glycerol 3-phosphate + ACP in the cytosol. glycerol-3-phosphate acyltransferase (C18:1) (EC 2.3.1.15), encoded by peg_1510 and peg_2146.
- 1-octadec-11-enoyl-sn-glycerol 3-phosphate + Octadecenoyl-ACP -> ACP + 1,2-dioctadec-11-enoyl-sn-glycerol 3-phosphate in the cytosol. 1-octadec-7-enoyl-sn-glycerol 3-phosphate O-acyltransferase (n-C18:1) (EC 2.3.1.51), encoded by peg_277.
- 1,2-dioctadec-11-enoyl-sn-glycerol 3-phosphate + CTP <-> PPi + CDP-1,2-dioctadec-11-enoylglycerol in the cytosol. CDP-diacylglycerol synthetase (n-C18:1) (EC 2.7.7.41), encoded by peg_1244.
- L-Serine + CDP-1,2-dioctadec-11-enoylglycerol -> CMP + phosphatidylserine dioctadec-11-enoyl + H+ in the cytosol. Phosphatidylserine syntase (n-C18:1) (EC 2.7.8.8), encoded by peg_686.
- ATP + 1,2-Diacyl-sn-glycerol dioctadec-11-enoyl <-> 1,2-dioctadec-11-enoyl-sn-glycerol 3-phosphate + ADP in the cytosol. diacylglycerol kinase (n-C18:1) (EC 2.7.1.107), encoded by peg_3081.
- 1-octadec-11-enoyl-sn-glycerol 3-phosphate + H2O <-> octadecenoate + Glycerol-3-phosphate + H+ in the cytosol. Lysophospholipase L1 (2-acylglycerophosphotidate, n-C18:1) (periplasm) (EC 3.1.1.5), encoded by peg_3442.
- Glycerol-3-phosphate + Dodecanoyl-ACP -> ACP + 1-dodecanoyl-sn-glycerol 3-phosphate in the cytosol. glycerol-3-phosphate acyltransferase (C12:0) (EC 2.3.1.15), encoded by peg_1510 and peg_2146.
- Dodecanoyl-ACP + 1-dodecanoyl-sn-glycerol 3-phosphate -> ACP + 1,2-didodecanoyl-sn-glycerol 3-phosphate in the cytosol. 1-tetradecanoyl-sn-glycerol 3-phosphate O-acyltransferase (n-C12:0) (EC 2.3.1.51), encoded by peg_277.
- 1,2-Diacyl-sn-glycerol didodecanoyl + ATP <-> ADP + 1,2-didodecanoyl-sn-glycerol 3-phosphate in the cytosol. diacylglycerol kinase (n-C12:0) (EC 2.7.1.107), encoded by peg_3081.
- CTP + 1,2-didodecanoyl-sn-glycerol 3-phosphate <-> PPi + CDP-1,2-didodecanoylglycerol in the cytosol. CDP-diacylglycerol synthetase (n-C12:0) (EC 2.7.7.41), encoded by peg_1244.
- L-Serine + CDP-1,2-didodecanoylglycerol -> CMP + H+ + phosphatidylserine didodecanoyl in the cytosol. Phosphatidylserine syntase (n-C12:0) (EC 2.7.8.8), encoded by peg_686.
- Tetradecenoyl-ACP + Glycerol-3-phosphate -> 1-tetradec-7-enoyl-sn-glycerol 3-phosphate + ACP in the cytosol. glycerol-3-phosphate acyltransferase (C14:1) (EC 2.3.1.15), encoded by peg_1510 and peg_2146.
- 1-tetradec-7-enoyl-sn-glycerol 3-phosphate + Tetradecenoyl-ACP -> ACP + 1,2-ditetradec-7-enoyl-sn-glycerol 3-phosphate in the cytosol. 1-tetradec-7-enoyl-sn-glycerol 3-phosphate O-acyltransferase (n-C14:1) (EC 2.3.1.51), encoded by peg_277.
- 1,2-Diacyl-sn-glycerol ditetradec-7-enoyl + ATP <-> 1,2-ditetradec-7-enoyl-sn-glycerol 3-phosphate + ADP in the cytosol. diacylglycerol kinase (n-C14:1) (EC 2.7.1.107), encoded by peg_3081.
- CTP + 1,2-ditetradec-7-enoyl-sn-glycerol 3-phosphate <-> PPi + CDP-1,2-ditetradec-7-enoylglycerol in the cytosol. CDP-diacylglycerol synthetase (n-C14:1) (EC 2.7.7.41), encoded by peg_1244.
- L-Serine + CDP-1,2-ditetradec-7-enoylglycerol -> phosphatidylserine ditetradec-7-enoyl + CMP + H+ in the cytosol. Phosphatidylserine syntase (n-C14:1) (EC 2.7.8.8), encoded by peg_686.
- Glycerol-3-phosphate + Myristoyl-ACP -> ACP + 1-tetradecanoyl-sn-glycerol 3-phosphate in the cytosol. glycerol-3-phosphate acyltransferase (C14:0) (EC 2.3.1.15), encoded by peg_1510 and peg_2146.
- Palmitoyl-ACP + Glycerol-3-phosphate -> ACP + 1-hexadecanoyl-sn-glycerol 3-phosphate in the cytosol. glycerol-3-phosphate acyltransferase (C16:0) (EC 2.3.1.15), encoded by peg_1510 and peg_2146.
- Palmitoyl-ACP + 1-hexadecanoyl-sn-glycerol 3-phosphate -> 1,2-dihexadecanoyl-sn-glycerol 3-phosphate + ACP in the cytosol. 1-hexadecanoyl-sn-glycerol 3-phosphate O-acyltransferase (n-C16:0) (EC 2.3.1.51), encoded by peg_277.
- ATP + 1,2-Diacyl-sn-glycerol dihexadecanoyl <-> 1,2-dihexadecanoyl-sn-glycerol 3-phosphate + ADP in the cytosol. diacylglycerol kinase (n-C16:0) (EC 2.7.1.107), encoded by peg_3081.
- 1,2-dihexadecanoyl-sn-glycerol 3-phosphate + CTP <-> PPi + CDP-1,2-dihexadecanoylglycerol in the cytosol. CDP-diacylglycerol synthetase (n-C16:0) (EC 2.7.7.41), encoded by peg_1244.
- L-Serine + CDP-1,2-dihexadecanoylglycerol -> CMP + H+ + phosphatidylserine dihexadecanoyl in the cytosol. Phosphatidylserine syntase (n-C16:0) (EC 2.7.8.8), encoded by peg_686.
- Palmitoyl-CoA + 1-hexadecanoyl-sn-glycerol 3-phosphate -> 1,2-dihexadecanoyl-sn-glycerol 3-phosphate + CoA in the cytosol. palmitoyl-1-acylglycerol-3-phosphate O-acyltransferase (EC 2.3.1.51), encoded by peg_277.
- Palmitoyl-CoA + Glycerol-3-phosphate -> 1-hexadecanoyl-sn-glycerol 3-phosphate + CoA in the cytosol. palmitoyl-glycerol-3-phosphate O-acyltransferase (EC 2.3.1.15), encoded by peg_1510 and peg_2146.
- 2-octadec-11-enoyl-sn-glycerol 3-phosphate + H2O <-> octadecenoate + Glycerol-3-phosphate + H+ in the cytosol. Lysophospholipase L2 (2-acylglycerophosphotidate, n-C18:1) (EC 3.1.1.5), encoded by peg_3442.
- 2-tetradecanoyl-sn-glycerol 3-phosphate + H2O <-> Myristic acid + Glycerol-3-phosphate + H+ in the cytosol. Lysophospholipase L2 (2-acylglycerophosphotidate, n-C14:0) (EC 3.1.1.5), encoded by peg_3442.
- H2O + 2-dodecanoyl-sn-glycerol 3-phosphate <-> Glycerol-3-phosphate + ddca + H+ in the cytosol. Lysophospholipase L2 (2-acylglycerophosphotidate, n-C12:0) (EC 3.1.1.5), encoded by peg_3442.
- 2-tetradec-7-enoyl-sn-glycerol 3-phosphate + H2O <-> tetradecenoate + Glycerol-3-phosphate + H+ in the cytosol. Lysophospholipase L2 (2-acylglycerophosphotidate, n-C14:1) (EC 3.1.1.5), encoded by peg_3442.
- 2-Acyl-sn-glycero-3-phosphoethanolamine tetradec-7-enoyl + H2O <-> tetradecenoate + H+ + Glycerophosphoethanolamine in the cytosol. Lysophospholipase L2 (2-acylglycerophosphoethanolamine, n-C14:1) (EC 3.1.1.5), encoded by peg_3442.
- 2-Acyl-sn-glycero-3-phosphoethanolamine (n-C18:0) + H2O <-> ocdca + H+ + Glycerophosphoethanolamine in the cytosol. Lysophospholipase L2 (2-acylglycerophosphoethanolamine, n-C18:0) (EC 3.1.1.5), encoded by peg_3442.
- 2-Acyl-sn-glycero-3-phosphoethanolamine hexadec-9-enoyl + H2O <-> H+ + hexadecenoate + Glycerophosphoethanolamine in the cytosol. Lysophospholipase L2 (2-acylglycerophosphoethanolamine, n-C16:1) (EC 3.1.1.5), encoded by peg_3442.
- 2-Acyl-sn-glycero-3-phosphoethanolamine octadec-11-enoyl + H2O <-> octadecenoate + H+ + Glycerophosphoethanolamine in the cytosol. Lysophospholipase L2 (2-acylglycerophosphoethanolamine, n-C18:1) (EC 3.1.1.5), encoded by peg_3442.
- 1-Acyl-sn-glycero-3-phosphoethanolamine tetradec-7-enoyl + H2O <-> tetradecenoate + H+ + Glycerophosphoethanolamine in the cytosol. Lysophospholipase L1 (2-acylglycerophosphoethanolamine, n-C14:1) (periplasm) (EC 3.1.1.5), encoded by peg_3442.
- H2O + 1-Acyl-sn-glycero-3-phosphoethanolamine tetradecanoyl <-> Myristic acid + H+ + Glycerophosphoethanolamine in the cytosol. Lysophospholipase L1 (2-acylglycerophosphoethanolamine, n-C14:0) (periplasm) (EC 3.1.1.5), encoded by peg_3442.
- 1-Acyl-sn-glycero-3-phosphoethanolamine hexadec-9-enoyl + H2O <-> H+ + hexadecenoate + Glycerophosphoethanolamine in the cytosol. Lysophospholipase L1 (2-acylglycerophosphoethanolamine, n-C16:1) (periplasm) (EC 3.1.1.5), encoded by peg_3442.
- 1-Acyl-sn-glycero-3-phosphoethanolamine hexadecanoyl + H2O <-> Palmitate + H+ + Glycerophosphoethanolamine in the cytosol. Lysophospholipase L1 (2-acylglycerophosphoethanolamine, n-C16:0) (periplasm) (EC 3.1.1.5), encoded by peg_3442.
- 2-Acyl-sn-glycero-3-phosphoglycerol hexadecanoyl + H2O <-> Glycerophosphoglycerol + Palmitate + H+ in the cytosol. Lysophospholipase L2 (2-acylglycerophosphoglycerol, n-C16:0) (EC 3.1.1.5), encoded by peg_3442.
- 1-Acyl-sn-glycero-3-phosphoglycerol hexadecanoyl + H2O <-> Glycerophosphoglycerol + Palmitate + H+ in the cytosol. Lysophospholipase L1 (2-acylglycerophosphoglycerol, n-C16:0) (periplasm) (EC 3.1.1.5), encoded by peg_3442.
- 2-Acyl-sn-glycero-3-phosphoglycerol hexadec-9-enoyl + H2O <-> Glycerophosphoglycerol + H+ + hexadecenoate in the cytosol. Lysophospholipase L2 (2-acylglycerophosphoglycerol, n-C16:1) (EC 3.1.1.5), encoded by peg_3442.
- 2-Acyl-sn-glycero-3-phosphoglycerol dodecanoyl + H2O <-> Glycerophosphoglycerol + ddca + H+ in the cytosol. Lysophospholipase L2 (2-acylglycerophosphoglycerol, n-C12:0) (EC 3.1.1.5), encoded by peg_3442.
- H2O + 1-Acyl-sn-glycero-3-phosphoglycerol dodecanoyl <-> Glycerophosphoglycerol + ddca + H+ in the cytosol. Lysophospholipase L1 (2-acylglycerophosphoglycerol, n-C12:0) (periplasm) (EC 3.1.1.5), encoded by peg_3442.
- H2O + 1-Acyl-sn-glycero-3-phosphoethanolamine dodecanoyl <-> ddca + H+ + Glycerophosphoethanolamine in the cytosol. Lysophospholipase L1 (2-acylglycerophosphoethanolamine, n-C12:0) (periplasm) (EC 3.1.1.5), encoded by peg_3442.
- L-2-Lysophosphatidylethanolamine + H2O <-> octadecenoate + H+ + Glycerophosphoethanolamine in the cytosol. Lysophospholipase L1 (2-acylglycerophosphoethanolamine, n-C18:1) (periplasm) (EC 3.1.1.5), encoded by peg_3442.
- Phosphatidylglycerol dioctadec-11-enoyl + H2O <-> 1-Acyl-sn-glycero-3-phosphoglycerol octadec-11-enoyl + octadecenoate + H+ in the cytosol. Phospholipase A2 (phosphatidylglycerol, n-C18:1) (periplasm) (EC 3.1.1.4), encoded by peg_767.
- octadecenoate + ATP + H+ + CoA -> PPi + AMP + Octadecenoyl-CoA in the cytosol. fatty-acid--CoA ligase (octadecenoate), encoded by peg_2483 or peg_674 or peg_958 or peg_283 or peg_460 or peg_811 or peg_2865 or peg_3482 or peg_544.
- 1-Acyl-sn-glycero-3-phosphoglycerol octadec-11-enoyl + H2O <-> Glycerophosphoglycerol + octadecenoate + H+ in the cytosol. Lysophospholipase L1 (2-acylglycerophosphoglycerol, n-C18:1) (periplasm) (EC 3.1.1.5), encoded by peg_3442.
- 2-Acyl-sn-glycero-3-phosphoglycerol tetradec-7-enoyl + H2O <-> Glycerophosphoglycerol + tetradecenoate + H+ in the cytosol. Lysophospholipase L2 (2-acylglycerophosphoglycerol, n-C14:1) (EC 3.1.1.5), encoded by peg_3442.
- H2O + 2-Acyl-sn-glycero-3-phosphoglycerol tetradecanoyl <-> Myristic acid + Glycerophosphoglycerol + H+ in the cytosol. Lysophospholipase L2 (2-acylglycerophosphoglycerol, n-C14:0) (EC 3.1.1.5), encoded by peg_3442.
- 1-Acyl-sn-glycero-3-phosphoglycerol octadecanoyl + H2O <-> Glycerophosphoglycerol + ocdca + H+ in the cytosol. Lysophospholipase L1 (2-acylglycerophosphoglycerol, n-C18:0) (periplasm) (EC 3.1.1.5), encoded by peg_3442.
- 1-Acyl-sn-glycero-3-phosphoglycerol tetradec-7-enoyl + H2O <-> Glycerophosphoglycerol + tetradecenoate + H+ in the cytosol. Lysophospholipase L1 (2-acylglycerophosphoglycerol, n-C14:1) (periplasm) (EC 3.1.1.5), encoded by peg_3442.
- H2O + 1-Acyl-sn-glycero-3-phosphoglycerol tetradecanoyl <-> Myristic acid + Glycerophosphoglycerol + H+ in the cytosol. Lysophospholipase L1 (2-acylglycerophosphoglycerol, n-C14:0) (periplasm) (EC 3.1.1.5), encoded by peg_3442.
- 1-Acyl-sn-glycero-3-phosphoglycerol hexadec-9-enoyl + H2O <-> Glycerophosphoglycerol + H+ + hexadecenoate in the cytosol. Lysophospholipase L1 (2-acylglycerophosphoglycerol, n-C16:1) (periplasm) (EC 3.1.1.5), encoded by peg_3442.
- L-2-Lysophosphatidylethanolamine + H+ + H2O -> ocdca_C18H35O2 + Glycerophosphoethanolamine in the cytosol. Lysophospholipase L1 (2-acylglycerophosphoethanolamine, n-C18:0) (periplasm), encoded by peg_3442.
- L-2-Lysophosphatidylethanolamine + H+ + H2O -> ocdca + Glycerophosphoethanolamine in the cytosol. Lysophospholipase L1 (2-acylglycerophosphoethanolamine, n-C18:0) (periplasm) (EC 3.1.1.5), encoded by peg_3442.
- Ubiquinone-8 + FADH2 -> Ubiquinol-8 + FAD in the cytosol. succinate dehyrdogenase, encoded by peg_2070 and peg_2073 and peg_2072 and peg_2071.
- 24 UDP-N-acetylglucosamine + Anteisopentadecanoyllipoteichoic acid (n=24), linked, unsubstituted <-> Anteisopentadecanoyllipoteichoic acid (n=24), linked, N-acetyl-D-glucosamine + 24 UDP in the cytosol. anteisopentadecanoyl-lipoteichoic acid synthesis (n=24), linked, N-acetylglucosamine substituted (EC 2.7.8.-), encoded by peg_2788.
- 24 UDP-N-acetylglucosamine + Isopentadecanoyllipoteichoic acid (n=24), linked, unsubstituted <-> Isopentadecanoyllipoteichoic acid (n=24), linked, N-acetyl-D-glucosamine + 24 UDP in the cytosol. isopentadecanoyl-lipoteichoic acid synthesis (n=24), linked, N-acetylglucosamine substituted (EC 2.7.8.-), encoded by peg_2788.
- 24 UDP-N-acetylglucosamine + Isotetradecanoyllipoteichoic acid (n=24), linked, unsubstituted <-> Isotetradecanoyllipoteichoic acid (n=24), linked, N-acetyl-D-glucosamine + 24 UDP in the cytosol. isotetradecanoyl-lipoteichoic acid synthesis (n=24), linked, N-acetylglucosamine substituted (EC 2.7.8.-), encoded by peg_2788.
- Anteisoheptadecanoyllipoteichoic acid (n=24), linked, unsubstituted + 24 UDP-N-acetylglucosamine <-> Anteisoheptadecanoyllipoteichoic acid (n=24), linked, N-acetyl-D-glucosamine + 24 UDP in the cytosol. anteisoheptadecanoyl-lipoteichoic acid synthesis (n=24), linked, N-acetylglucosamine substituted (EC 2.7.8.-), encoded by peg_2788.
- Isoheptadecanoyllipoteichoic acid (n=24), linked, unsubstituted + 24 UDP-N-acetylglucosamine <-> Isoheptadecanoyllipoteichoic acid (n=24), linked, N-acetyl-D-glucosamine + 24 UDP in the cytosol. isoheptadecanoyl-lipoteichoic acid synthesis (n=24), linked, N-acetylglucosamine substituted (EC 2.7.8.-), encoded by peg_2788.
- GMP + dATP <-> GDP + dADP in the cytosol. guanylate kinase (GMP:dATP), encoded by peg_1389.
- 24 D-Alanine + Isoheptadecanoyllipoteichoic acid (n=24), linked, unsubstituted + 24 ATP -> 24 PPi + 24 AMP + Isoheptadecanoyllipoteichoic acid (n=24), linked, D-alanine substituted in the cytosol. isoheptadecanoyl-lipoteichoic acid synthesis (n=24), unlinked, D-alanine substituted, encoded by peg_2639.
- 24 D-Alanine + Stearoyllipoteichoic acid (n=24), linked, unsubstituted + 24 ATP -> 24 PPi + 24 AMP + Stearoyllipoteichoic acid (n=24), linked, D-alanine substituted in the cytosol. stearoyl-lipoteichoic acid synthesis (n=24), unlinked, D-alanine substituted, encoded by peg_2639.
- 24 D-Alanine + Myristoyllipoteichoic acid (n=24), linked, unsubstituted + 24 ATP -> 24 PPi + 24 AMP + 2 H+ + Myristoyllipoteichoic acid (n=24), linked, D-alanine substituted in the cytosol. myristoyl-lipoteichoic acid synthesis (n=24), unlinked, D-alanine substituted, encoded by peg_2639.
- 24 D-Alanine + 24 ATP + Palmitoyllipoteichoic acid (n=24), linked, unsubstituted -> 24 PPi + 24 AMP + Palmitoyllipoteichoic acid (n=24), linked, D-alanine substituted in the cytosol. palmitoyl-lipoteichoic acid synthesis (n=24), unlinked, D-alanine substituted, encoded by peg_2639.
- 24 UDP-N-acetylglucosamine + Isohexadecanoyllipoteichoic acid (n=24), linked, unsubstituted <-> Isohexadecanoyllipoteichoic acid (n=24), linked, N-acetyl-D-glucosamine + 24 UDP in the cytosol. isohexadecanoyl-lipoteichoic acid synthesis (n=24), linked, N-acetylglucosamine substituted (EC 2.7.8.-), encoded by peg_2788.
- Stearoyllipoteichoic acid (n=24), linked, unsubstituted + 24 UDP-N-acetylglucosamine <-> Stearoyllipoteichoic acid (n=24), linked, N-acetyl-D-glucosamine + 24 UDP in the cytosol. stearoyl-lipoteichoic acid synthesis (n=24), linked, N-acetylglucosamine substituted (EC 2.7.8.-), encoded by peg_2788.
- Myristoyllipoteichoic acid (n=24), linked, unsubstituted + 24 UDP-N-acetylglucosamine <-> Myristoyllipoteichoic acid (n=24), linked, N-acetyl-D-glucosamine + 24 UDP in the cytosol. myristoyl-lipoteichoic acid synthesis (n=24), linked, N-acetylglucosamine substituted (EC 2.7.8.-), encoded by peg_2788.
- 24 UDP-N-acetylglucosamine + Palmitoyllipoteichoic acid (n=24), linked, unsubstituted <-> Palmitoyllipoteichoic acid (n=24), linked, N-acetyl-D-glucosamine + 24 UDP in the cytosol. palmitoyl-lipoteichoic acid synthesis (n=24), linked, N-acetylglucosamine substituted (EC 2.7.8.-), encoded by peg_2788.
- 24 D-Alanine + 24 ATP + Isohexadecanoyllipoteichoic acid (n=24), linked, unsubstituted -> 24 PPi + 24 AMP + Isohexadecanoyllipoteichoic acid (n=24), linked, D-alanine substituted in the cytosol. isohexadecanoyl-lipoteichoic acid synthesis (n=24), unlinked, D-alanine substituted, encoded by peg_2639.
- 24 D-Alanine + 24 ATP + H+ + Anteisopentadecanoyllipoteichoic acid (n=24), linked, unsubstituted -> 24 PPi + Anteisopentadecanoyllipoteichoic acid (n=24), linked, D-alanine substituted + 24 AMP in the cytosol. anteisopentadecanoyl-lipoteichoic acid synthesis (n=24), unlinked, D-alanine substituted, encoded by peg_2639.
- 24 D-Alanine + 24 ATP + Isopentadecanoyllipoteichoic acid (n=24), linked, unsubstituted -> 24 PPi + 24 AMP + Isopentadecanoyllipoteichoic acid (n=24), linked, D-alanine substituted in the cytosol. isopentadecanoyl-lipoteichoic acid synthesis (n=24), unlinked, D-alanine substituted, encoded by peg_2639.
- 24 D-Alanine + 24 ATP + Isotetradecanoyllipoteichoic acid (n=24), linked, unsubstituted -> 24 PPi + Isotetradecanoyllipoteichoic acid (n=24), linked, D-alanine substituted + 24 AMP in the cytosol. isotetradecanoyl-lipoteichoic acid synthesis (n=24), unlinked, D-alanine substituted, encoded by peg_2639.
- 24 D-Alanine + Anteisoheptadecanoyllipoteichoic acid (n=24), linked, unsubstituted + 24 ATP -> 24 PPi + 24 AMP + Anteisoheptadecanoyllipoteichoic acid (n=24), linked, D-alanine substituted in the cytosol. anteisoheptadecanoyl-lipoteichoic acid synthesis (n=24), unlinked, D-alanine substituted, encoded by peg_2639.
- Ubiquinone-8 + tricarballylate <-> cis-Aconitate + Ubiquinol-8 in the cytosol. tricarballylate dehydrogenase, encoded by peg_801 and peg_802.
- NAD + 3-Hydroxyisobutyrate <-> 3-Oxo-2-methylpropanoate + NADH + H+ in the cytosol. 3-Hydroxy-2-methylpropanoate:NAD+ oxidoreductase (EC 1.1.1.31), encoded by peg_3762 or peg_1780 or peg_585 or peg_1267 or peg_3464.
- 3-Oxo-2-methylpropanoate + NAD + CoA <-> CO2 + NADH + Propionyl-CoA in the cytosol. 2-Methyl-3-oxopropanoate:NAD+ oxidoreductase (CoA-propanoylating) (EC 1.2.1.27), encoded by peg_2120 or peg_3737 or peg_1423.
- Dihydrolipoamide + NAD <-> NADH + H+ + Lipoamide in the cytosol. Dihydrolipoamide:NAD+ oxidoreductase (EC 1.8.1.4), encoded by peg_1521 or peg_867 or peg_539 or peg_983.
- 45 D-Alanine + 45 ATP + Prenol-45n teichoic acid -> 45 PPi + 45 AMP + Prenol-45n teichoic acid-alanine substituted in the cytosol. D-alanine-poly(phosphoribitol) ligase (EC 6.1.1.13), encoded by peg_2636 and peg_2639 and peg_2637.
- Isopentenyldiphosphate + pendp -> PPi + all-trans-Hexaprenyl diphosphate in the cytosol. PPTT (EC 2.5.1.-, 2.5.1.33), encoded by peg_650 or peg_2472.
- all-trans-Hexaprenyl diphosphate + Isopentenyldiphosphate -> PPi + all-trans-Heptaprenyl diphosphate in the cytosol. trans-hexaprenyltranstransferase (EC 2.5.1.-, 2.5.1.30), encoded by peg_650 or peg_2472.
- all-trans-Heptaprenyl diphosphate + Isopentenyldiphosphate -> PPi + Farnesylfarnesylgeraniol in the cytosol. rxn12008 (EC 2.5.1.-), encoded by peg_650 or peg_2472.
- Undecaprenyl-diphospho-N-acetylmuramoyl-(N-acetylglucosamine)-L-alanyl-D-glutamyl-L-lysyl-D-alanyl-D-alanine + ATP + NH3 -> Undecaprenyl-diphospho-N-acetylmuramoyl-(N-acetylglucosamine)-L-alanyl-D-glutaminyl-L-lysyl-D-alanyl-D-alanine + H+ + Phosphate + ADP in the cytosol. Undecaprenyl-diphospho-N-acetylmuramoyl-(N-acetylglucosamine)- (EC 6.3.1.2), encoded by peg_1407.
- Undecaprenyl-diphospho-N-acetylmuramoyl--N-acetylglucosamine-L-ala-D-glu-meso-2-6-diaminopimeloyl-D-ala-D-ala + ATP + NH3 -> Undecaprenyl-diphospho-N-acetylmuramoyl-(N-acetylglucosamine)-L-alanyl-D-glutaminyl-meso-2,6-diaminopimeloyl-D-alanyl-D-alanine + H+ + Phosphate + ADP in the cytosol. Undecaprenyl-diphospho-N-acetylmuramoyl-(N-acetylglucosamine)- (EC 6.3.1.2), encoded by peg_1407.
- heptosyl-heptosyl-kdo2-lipidA + ATP <-> phospho-heptosyl-heptosyl-kdo2-lipidA + ADP in the cytosol. LPS heptose kinase I (LPS core synthesis), encoded by INITIAL.
- ADP-L-glycero-D-manno-heptose + phospho-heptosyl-heptosyl-kdo2-lipidA <-> ADP + heptosyl-phospho-heptosyl-heptosyl-kdo2-lipidA in the cytosol. heptosyltransferase III (LPS core synthesis), encoded by INITIAL.
- ATP + heptosyl-phospho-heptosyl-heptosyl-kdo2-lipidA <-> phospho-heptosyl-phospho-heptosyl-heptosyl-kdo2-lipidA + ADP in the cytosol. LPS heptose kinase II (LPS core synthesis), encoded by INITIAL.
- CMP-KDO + phospho-heptosyl-phospho-heptosyl-heptosyl-kdo2-lipidA <-> CMP + kdo-phospho-heptosyl-phospho-heptosyl-heptosyl-kdo2-lipidA in the cytosol. 3-deoxy-D-manno-octulosonic acid transferase III (LPS core biosynthesis), encoded by INITIAL.
- kdo-phospho-heptosyl-phospho-heptosyl-heptosyl-kdo2-lipidA + dTDP-rhamnose <-> dTDP + inner core oligosaccharide lipid A in the cytosol. rhamnosyltransferase I (LPS core biosynthesis), encoded by INITIAL.
- TTP + NAD <-> NADP + dTDP in the cytosol. NAD kinase (dTTP) (EC 2.7.1.23), encoded by peg_2206.
- UDP-glucose + inner core oligosaccharide lipid A <-> glucosyl-inner core oligosaccharide lipid A + UDP in the cytosol. glucosyltransferase I (LPS core synthesis), encoded by INITIAL.
- UDP-glucose + glucosyl-inner core oligosaccharide lipid A <-> galactosyl-glucosyl-inner core oligosaccharide lipid A + UDP in the cytosol. galactosyltransferase I (LPS core synthesis), encoded by INITIAL.
- UDP-glucose + galactosyl-glucosyl-inner core oligosaccharide lipid A <-> glucosyl-galactosyl-glucosyl-inner core oligosaccharide lipid A + UDP in the cytosol. glucosyltransferase II (LPS core synthesis), encoded by INITIAL.
- UDP-glucose + glucosyl-galactosyl-glucosyl-inner core oligosaccharide lipid A <-> UDP + glucosyl-glucosyl-galactosyl-glucosyl-inner core oligosaccharide lipid A in the cytosol. glucosyltransferase III (LPS core synthesis), encoded by INITIAL.
- ADP-L-glycero-D-manno-heptose + glucosyl-glucosyl-galactosyl-glucosyl-inner core oligosaccharide lipid A <-> core oligosaccharide lipid A + ADP in the cytosol. heptosyltransferase IV (LPS core synthesis), encoded by INITIAL.
- NADP + Protein dithiol <-> Protein disulfide + NADPH + H+ in the cytosol. NADPH:protein-disulfide oxidoreductase (EC 1.8.1.8), encoded by peg_3224.
- hexadecanoyl-acp + H+ + Malonyl-acyl-carrierprotein- -> CO2 + ACP + 3-Oxooctodecanoyl-ACP in the cytosol. 3-Oxooctodecanoyl-ACP:malonyl-[acyl-carrier-protein] C-acyltransferase (decarboxylating) (EC 2.3.1.0), encoded by peg_2141 and peg_2145.
- NADPH + 3-Oxooctodecanoyl-ACP + H+ <-> 3-Hydroxyoctodecanoyl-ACP + NADP in the cytosol. 3-Hydroxyoctodecanoyl-ACP:NADP+ oxidoreductase (EC 1.1.1.0), encoded by peg_2143 or peg_704.
- 3-Hydroxyoctodecanoyl-ACP <-> H2O + trans-Octodec-2-enoyl-ACP in the cytosol. trans-Octodec-2-enoyl-ACP hydro-lyase (EC 4.2.1.0), encoded by peg_1250.
- NADPH + H+ + trans-Octodec-2-enoyl-ACP -> Octodecanoyl-ACP + NADP in the cytosol. Octodecanoyl-ACP:NADP+ oxidoreductase (A-specific) (EC 1.3.1.0), encoded by peg_2507.
- NADH + H+ + trans-Octodec-2-enoyl-ACP -> Octodecanoyl-ACP + NAD in the cytosol. trans-Octodec-2-enoyl-ACP:NAD+ oxidoreductase (A-specific) (EC 1.3.1.0), encoded by peg_2837.
- 5-Hydroxyisourate + H2O -> (S)(+)-Allantoin_C4H6N4O3 + CO2 in the cytosol. rxn04133, spontaneous (no gene).
- 5-Hydroxyisourate + H2O -> CO2 + (R)-Allantoin in the cytosol. rxn04132, spontaneous (no gene).
- AIR + H2CO3 + ATP -> H+ + Phosphate + ADP + 5'-Phosphoribosyl-4-carboxy-5-aminoimidazole in the cytosol. NCAIR synthetase and NCAIR mutase, encoded by peg_1340 and peg_1339.
- ALCTT <-> 2-Oxo-3-hydroxyisovalerate in the cytosol. 2-Acetolactate methylmutase (EC 5.4.99.3), encoded by peg_685.
- Tartrate + H+ -> Glycerate + CO2 in the cytosol. (R,R)-Tartrate carboxy-lyase (EC 4.1.1.73), encoded by peg_2003.
- 4a-Hydroxytetrahydrobiopterin <-> Dihydrobiopterin + H2O in the cytosol. 4a-hydroxytetrahydrobiopterin hydro-lyase (EC 4.2.1.96), encoded by peg_2932.
- 2-C-methyl-D-erythritol2-4-cyclodiphosphate + NADH + H+ -> 1-Hydroxy-2-methyl-2-butenyl 4-diphosphate + NAD + H2O in the cytosol. MECDPDH, encoded by peg_1921.
- 0.6684 dCTP + 0.8807 TTP + 0.884 dATP + 0.6692 dGTP <-> 3.1023 PPi + DNA in the cytosol. DNA synthesis, encoded by peg_1363 and peg_2044 and peg_421 and peg_1113 and peg_1784 and peg_3143 and peg_824 and peg_3141 and peg_3240 and peg_422 and peg_423 and peg_1093 and peg_3390 and peg_1907 and peg_2905 and peg_1115 and peg_1548.
- 0.9496 GTP + 0.6331 UTP + 0.7706 ATP + 0.5853 CTP <-> 2.9386 PPi + mRNA in the cytosol. mRNA synthesis, encoded by peg_2133 and peg_1906 and peg_2550 and peg_14 and peg_1096 and peg_13 and peg_1620 and peg_3221 and peg_2702 and peg_425 and peg_524.
- fa1 + ATP + H+ + CoA -> PPi + AMP + fa1coa in the cytosol. FACOAL140(ISO) (EC 6.2.1.3), encoded by peg_2483 or peg_674 or peg_958 or peg_283 or peg_460 or peg_811 or peg_2865 or peg_3482 or peg_544.
- fa4 + ATP + H+ + CoA -> PPi + AMP + fa4coa in the cytosol. FACOAL150(anteiso) (EC 6.2.1.3), encoded by peg_2483 or peg_674 or peg_958 or peg_283 or peg_460 or peg_811 or peg_2865 or peg_3482 or peg_544.
- ATP + H+ + fa3 + CoA -> PPi + AMP + fa3coa in the cytosol. FACOAL150(ISO) (EC 6.2.1.3), encoded by peg_2483 or peg_674 or peg_958 or peg_283 or peg_460 or peg_811 or peg_2865 or peg_3482 or peg_544.
- ATP + H+ + fa6 + CoA -> PPi + AMP + fa6coa in the cytosol. FACOAL160(ISO) (EC 6.2.1.3), encoded by peg_2483 or peg_674 or peg_958 or peg_283 or peg_460 or peg_811 or peg_2865 or peg_3482 or peg_544.
- fa12 + ATP + H+ + CoA -> PPi + AMP + fa12coa in the cytosol. FACOAL170(anteiso) (EC 6.2.1.3), encoded by peg_2483 or peg_674 or peg_958 or peg_283 or peg_460 or peg_811 or peg_2865 or peg_3482 or peg_544.
- ATP + fa11 + H+ + CoA -> fa11coa + PPi + AMP in the cytosol. FACOAL170(ISO) (EC 6.2.1.3), encoded by peg_2483 or peg_674 or peg_958 or peg_283 or peg_460 or peg_811 or peg_2865 or peg_3482 or peg_544.
- Sulfate + GTP + ATP + H2O <-> PPi + APS + GDP + Phosphate in the cytosol. Sulfate adenyltransferase, encoded by peg_847.
- NADH + H+ + (2E)-Tetradecenoyl-CoA -> NAD + Myristoyl-CoA in the cytosol. acyl-CoA dehydrogenase (tetradecanoyl-CoA), encoded by peg_2919 or peg_3764 or peg_3484 or peg_3485 or peg_568.
- (2E)-Dodecenoyl-CoA + NADH + H+ -> NAD + Lauroyl-CoA in the cytosol. acyl-CoA dehydrogenase (dodecanoyl-CoA), encoded by peg_2919 or peg_3764 or peg_3484 or peg_3485 or peg_568.
- (2E)-Decenoyl-CoA + NADH + H+ -> Decanoyl-CoA + NAD in the cytosol. acyl-CoA dehydrogenase (decanoyl-CoA), encoded by peg_2919 or peg_3764 or peg_3484 or peg_3485 or peg_568.
- (2E)-Octenoyl-CoA + NADH + H+ -> NAD + Octanoyl-CoA in the cytosol. acyl-CoA dehydrogenase (octanoyl-CoA), encoded by peg_2919 or peg_3764 or peg_3484 or peg_3485 or peg_568.
- gly-pro-L + H2O -> L-Proline + H+ + Glycine in the cytosol. aminopeptidase, encoded by peg_2104 or peg_2124 or peg_1238 or peg_758.
- Citrate <-> Oxaloacetate + Acetate in the cytosol. Citrate oxaloacetate-lyase ((pro-3S)-CH2COO- -->acetate) (EC 4.1.3.6), encoded by peg_1636.
- 4 Cytochrome c2+ + 4 H+ + O2 <-> 4 Cytochrome c3+ + 2 H2O in the cytosol. Ferrocytochrome-c:oxygen oxidoreductase (EC 1.7.2.1, 1.9.3.1), encoded by peg_3313 or peg_1895 or peg_1894 or peg_1893 or peg_3656 or peg_3657 or peg_3316 or peg_3317.
- NADH + H+ + (2E)-Hexadecenoyl-CoA -> Palmitoyl-CoA + NAD in the cytosol. acyl-CoA dehydrogenase (hexadecanoyl-CoA), encoded by peg_2919 or peg_3764 or peg_3484 or peg_3485 or peg_568.
- trdrd + H2O2 -> trdox + 2 H2O in the cytosol. hydrogen peroxide reductase (thioredoxin) (EC 1.11.1.-), encoded by peg_1112 or peg_1506.
- AMP + Triphosphate + H+ <-> PPi + ADP in the cytosol. adenylate kinase (Inorganic triphosphate), encoded by peg_2446.
- NADPH + 2 NO + 2 O2 <-> NADP + 2 Nitrate + H+ in the cytosol. nitric oxide, NADPH2:oxygen oxidoreductase (EC 1.14.12.17), encoded by peg_1931.
- Nitrate + 2 H+ -> Nitrite + H2O in the cytosol. rxn00574, spontaneous (no gene).
- 2 NO + NADH + 2 O2 <-> 2 Nitrate + NAD + H+ in the cytosol. nitric oxide, NAD(P)H2:oxygen oxidoreductase (EC 1.14.12.17), encoded by peg_1931.
- NADP + Reducedferredoxin + H+ <-> NADPH + Oxidizedferredoxin in the cytosol. Ferredoxin:NADP+ oxidoreductase (EC 1.18.1.2), encoded by peg_3164 or peg_1416.
- O2 + 2-Octaprenyl-6-methoxyphenol -> 2-Octaprenyl-6-methoxy-1,4-benzoquinone + H2O in the cytosol. 2-octaprenyl-6-methoxyphenol hydroxylase, encoded by peg_3010.
- FAD + 2-Methylbutyryl-CoA <-> Tiglyl-CoA + FADH2 in the cytosol. (S)-2-methylbutanoyl-CoA:acceptor 2,3-oxidoreductase (EC 1.3.99.12), encoded by peg_1265.
- 2 2-Methylbutyryl-CoA + O2 -> 2 Tiglyl-CoA + 2 H2O in the cytosol. (S)-2-methylbutanoyl-CoA:oxygen 2,3-oxidoreductase (EC 1.3.99.2), encoded by peg_2919 or peg_3764 or peg_3484 or peg_3485 or peg_568.
- Acetyl-CoA + Carboxybiotin-carboxyl-carrier protein <-> Malonyl-CoA + Holo-[carboxylase] in the cytosol. Acetyl-CoA:carbon-dioxide ligase (ADP-forming) (EC 6.4.1.2), encoded by peg_1672 and peg_3174.
- Holo-[carboxylase] + H2CO3 + ATP <-> H+ + Phosphate + ADP + Carboxybiotin-carboxyl-carrier protein in the cytosol. biotin-carboxyl-carrier-protein:carbon-dioxide ligase (ADP-forming) (EC 6.3.4.14), encoded by peg_80 or peg_2645 or peg_769 or peg_2644 or peg_775.